One subsystem of Path2Models BMID000000140409, a genome-scale metabolic model of Shewanella oneidensis (strain MR-1): 2 reactions and 5 genes.
The model assigns no subsystems; reactions are grouped by the KEGG pathway of their KEGG reaction, so a group may be only a fragment of its pathway. Arrows are two-way because the pipeline did not curate directions.

reaction | equation | compartment | EC | gene rule | PMID
L-tyrosine:2-oxoglutarate aminotransferase | 2-oxoglutarate + L-tyrosine zwitterion <=> 3-(4-hydroxyphenyl)pyruvate + L-glutamate | intracellular | 2.6.1.1, 2.6.1.5, 2.6.1.57, 2.6.1.9 | SO_2406 or SO_2072 or SO_2350 | -
Prephenate:NAD+ oxidoreductase(decarboxylating) | prephenate + NAD(+) <=> NADH(2-) + CO(2) + 3-(4-hydroxyphenyl)pyruvate | intracellular | 1.3.1.12, 1.3.1.43, 1.3.1.52 | SO_1362 or MetaCyc_GK2N_5892_MONOMER | -

Subsystem: Novobiocin biosynthesis